Transport, Inner Membrane in Pseudomonas putida PA14H7 (part 2 of 2)
Subsystem of EMBL GEMs Pseudomonas putida PA14H7, a genome-scale metabolic model of Pseudomonas putida PA14H7. It holds 161 reactions and 172 genes.
The model file names no subsystems; reactions are grouped by the subsystem or pathway that their identifiers have in BiGG, VMH, KEGG or MetaCyc, so a group may be only a fragment of its pathway.

reaction | equation | compartment | EC | gene rule | PMID
Oxalate:Formate antiporter (periplasm) | Formate [cytosol] + Oxalate [periplasm] <-> Oxalate [cytosol] + Formate [periplasm] | several | - | - | -
Phosphatidate transport via ABC system (n-C12:0, periplasm) | ATP [cytosol] + H2O [cytosol] + 1,2-didodecanoyl-sn-glycerol 3-phosphate [cytosol] -> ADP [cytosol] + H+ [cytosol] + Phosphate [cytosol] + 1,2-didodecanoyl-sn-glycerol 3-phosphate [periplasm] | several | - | WP_038994307.1 or WP_038999620.1 | -
Phosphatidate transport via ABC system (n-C14:0, periplasm) | ATP [cytosol] + H2O [cytosol] + 1,2-ditetradecanoyl-sn-glycerol 3-phosphate [cytosol] -> ADP [cytosol] + H+ [cytosol] + Phosphate [cytosol] + 1,2-ditetradecanoyl-sn-glycerol 3-phosphate [periplasm] | several | - | WP_038994307.1 or WP_038999620.1 | -
Phosphatidate transport via ABC system (n-C14:1, periplasm) | ATP [cytosol] + H2O [cytosol] + 1,2-ditetradec-7-enoyl-sn-glycerol 3-phosphate [cytosol] -> ADP [cytosol] + H+ [cytosol] + Phosphate [cytosol] + 1,2-ditetradec-7-enoyl-sn-glycerol 3-phosphate [periplasm] | several | - | WP_038994307.1 or WP_038999620.1 | -
Phosphatidate transport via ABC system (n-C16:0, periplasm) | ATP [cytosol] + H2O [cytosol] + 1,2-dihexadecanoyl-sn-glycerol 3-phosphate [cytosol] -> ADP [cytosol] + H+ [cytosol] + Phosphate [cytosol] + 1,2-dihexadecanoyl-sn-glycerol 3-phosphate [periplasm] | several | - | WP_038994307.1 or WP_038999620.1 | -
Phosphatidate transport via ABC system (n-C16:1, periplasm) | ATP [cytosol] + H2O [cytosol] + 1,2-dihexadec-9-enoyl-sn-glycerol 3-phosphate [cytosol] -> ADP [cytosol] + H+ [cytosol] + Phosphate [cytosol] + 1,2-dihexadec-9-enoyl-sn-glycerol 3-phosphate [periplasm] | several | - | WP_038994307.1 or WP_038999620.1 | -
Phosphatidate transport via ABC system (n-C18:0, periplasm) | ATP [cytosol] + H2O [cytosol] + 1,2-dioctadecanoyl-sn-glycerol 3-phosphate [cytosol] -> ADP [cytosol] + H+ [cytosol] + Phosphate [cytosol] + 1,2-dioctadecanoyl-sn-glycerol 3-phosphate [periplasm] | several | - | WP_038994307.1 or WP_038999620.1 | -
Phosphatidate transport via ABC system (n-C18:1, periplasm) | ATP [cytosol] + H2O [cytosol] + 1,2-dioctadec-11-enoyl-sn-glycerol 3-phosphate [cytosol] -> ADP [cytosol] + H+ [cytosol] + Phosphate [cytosol] + 1,2-dioctadec-11-enoyl-sn-glycerol 3-phosphate [periplasm] | several | - | WP_038994307.1 or WP_038999620.1 | -
Phenylacetic acid transport via sodium symport MSF | Sodium [periplasm] + Phenylacetic acid [periplasm] <-> Sodium [cytosol] + Phenylacetic acid [cytosol] | several | - | WP_038994999.1 | -
Phosphatidylethanolamine transport via ABC system (n-C12:0, periplasm) | ATP [cytosol] + H2O [cytosol] + Phosphatidylethanolamine (didodecanoyl, n-C12:0) [cytosol] -> ADP [cytosol] + H+ [cytosol] + Phosphate [cytosol] + Phosphatidylethanolamine (didodecanoyl, n-C12:0) [periplasm] | several | - | WP_038994307.1 or WP_038997485.1 or WP_038999620.1 | -
Phosphatidylethanolamine transport via ABC system (n-C14:0, periplasm) | ATP [cytosol] + H2O [cytosol] + Phosphatidylethanolamine (ditetradecanoyl, n-C14:0) [cytosol] -> ADP [cytosol] + H+ [cytosol] + Phosphate [cytosol] + Phosphatidylethanolamine (ditetradecanoyl, n-C14:0) [periplasm] | several | - | WP_038994307.1 or WP_038999620.1 | -
Phosphatidylethanolamine transport via ABC system (n-C14:1, periplasm) | ATP [cytosol] + H2O [cytosol] + Phosphatidylethanolamine (ditetradec-7-enoyl, n-C14:1) [cytosol] -> ADP [cytosol] + H+ [cytosol] + Phosphate [cytosol] + Phosphatidylethanolamine (ditetradec-7-enoyl, n-C14:1) [periplasm] | several | - | WP_038994307.1 or WP_038999620.1 | -
Phosphatidylethanolamine transport via ABC system (n-C16:0, periplasm) | ATP [cytosol] + H2O [cytosol] + Phosphatidylethanolamine (dihexadecanoyl, n-C16:0) [cytosol] -> ADP [cytosol] + H+ [cytosol] + Phosphate [cytosol] + Phosphatidylethanolamine (dihexadecanoyl, n-C16:0) [periplasm] | several | - | WP_038994307.1 or WP_038997485.1 or WP_038999620.1 | -
Phosphatidylethanolamine transport via ABC system (n-C16:1, periplasm) | ATP [cytosol] + H2O [cytosol] + Phosphatidylethanolamine (dihexadec-9enoyl, n-C16:1) [cytosol] -> ADP [cytosol] + H+ [cytosol] + Phosphate [cytosol] + Phosphatidylethanolamine (dihexadec-9enoyl, n-C16:1) [periplasm] | several | - | WP_038994307.1 or WP_038997485.1 or WP_038999620.1 | -
Phosphatidylethanolamine transport via ABC system (n-C18:0, periplasm) | ATP [cytosol] + H2O [cytosol] + Phosphatidylethanolamine (dioctadecanoyl, n-C18:0) [cytosol] -> ADP [cytosol] + H+ [cytosol] + Phosphate [cytosol] + Phosphatidylethanolamine (dioctadecanoyl, n-C18:0) [periplasm] | several | - | WP_038994307.1 or WP_038997485.1 or WP_038999620.1 | -
Phosphatidylethanolamine transport via ABC system (n-C18:1, periplasm) | ATP [cytosol] + H2O [cytosol] + Phosphatidylethanolamine (dioctadec-11-enoyl, n-C18:1) [cytosol] -> ADP [cytosol] + H+ [cytosol] + Phosphate [cytosol] + Phosphatidylethanolamine (dioctadec-11-enoyl, n-C18:1) [periplasm] | several | - | WP_038994307.1 or WP_038997485.1 or WP_038999620.1 | -
Phosphatidylglycerol transport via ABC system (n-C12:0, periplasm) | ATP [cytosol] + H2O [cytosol] + Phosphatidylglycerol (didodecanoyl, n-C12:0) [cytosol] -> ADP [cytosol] + H+ [cytosol] + Phosphate [cytosol] + Phosphatidylglycerol (didodecanoyl, n-C12:0) [periplasm] | several | - | WP_038994307.1 or WP_038999620.1 | -
Phosphatidylglycerol transport via ABC system (n-C14:0, periplasm) | ATP [cytosol] + H2O [cytosol] + Phosphatidylglycerol (ditetradecanoyl, n-C14:0) [cytosol] -> ADP [cytosol] + H+ [cytosol] + Phosphate [cytosol] + Phosphatidylglycerol (ditetradecanoyl, n-C14:0) [periplasm] | several | - | WP_038994307.1 or WP_038999620.1 | -
Phosphatidylglycerol transport via ABC system (n-C14:1, periplasm) | ATP [cytosol] + H2O [cytosol] + Phosphatidylglycerol (ditetradec-7-enoyl, n-C14:1) [cytosol] -> ADP [cytosol] + H+ [cytosol] + Phosphate [cytosol] + Phosphatidylglycerol (ditetradec-7-enoyl, n-C14:1) [periplasm] | several | - | WP_038994307.1 or WP_038999620.1 | -
Phosphatidylglycerol transport via ABC system (n-C16:0, periplasm) | ATP [cytosol] + H2O [cytosol] + Phosphatidylglycerol (dihexadecanoyl, n-C16:0) [cytosol] -> ADP [cytosol] + H+ [cytosol] + Phosphate [cytosol] + Phosphatidylglycerol (dihexadecanoyl, n-C16:0) [periplasm] | several | - | WP_038994307.1 or WP_038999620.1 | -
Phosphatidylglycerol transport via ABC system (n-C16:1, periplasm) | ATP [cytosol] + H2O [cytosol] + Phosphatidylglycerol (dihexadec-9-enoyl, n-C16:1) [cytosol] -> ADP [cytosol] + H+ [cytosol] + Phosphate [cytosol] + Phosphatidylglycerol (dihexadec-9-enoyl, n-C16:1) [periplasm] | several | - | WP_038994307.1 or WP_038999620.1 | -
Phosphatidylglycerol transport via ABC system (n-C18:0, periplasm) | ATP [cytosol] + H2O [cytosol] + Phosphatidylglycerol (dioctadecanoyl, n-C18:0) [cytosol] -> ADP [cytosol] + H+ [cytosol] + Phosphate [cytosol] + Phosphatidylglycerol (dioctadecanoyl, n-C18:0) [periplasm] | several | - | WP_038994307.1 or WP_038999620.1 | -
Phosphatidylglycerol transport via ABC system (n-C18:1, periplasm) | ATP [cytosol] + H2O [cytosol] + Phosphatidylglycerol (dioctadec-11-enoyl, n-C18:1) [cytosol] -> ADP [cytosol] + H+ [cytosol] + Phosphate [cytosol] + Phosphatidylglycerol (dioctadec-11-enoyl, n-C18:1) [periplasm] | several | - | WP_038994307.1 or WP_038999620.1 | -
Phosphatidylglycerophosphate transport via ABC system (n-C12:0, periplasm) | ATP [cytosol] + H2O [cytosol] + Phosphatidylglycerophosphate (didodecanoyl, n-C12:0) [cytosol] -> ADP [cytosol] + H+ [cytosol] + Phosphate [cytosol] + Phosphatidylglycerophosphate (didodecanoyl, n-C12:0) [periplasm] | several | - | WP_038994307.1 or WP_038997485.1 or WP_038999620.1 | -
Phosphatidylglycerophosphate transport via ABC system (n-C16:0, periplasm) | ATP [cytosol] + H2O [cytosol] + Phosphatidylglycerophosphate (dihexadecanoyl, n-C16:0) [cytosol] -> ADP [cytosol] + H+ [cytosol] + Phosphate [cytosol] + Phosphatidylglycerophosphate (dihexadecanoyl, n-C16:0) [periplasm] | several | - | WP_038994307.1 or WP_038997485.1 or WP_038999620.1 | -
Phosphatidylglycerophosphate transport via ABC system (n-C16:1, periplasm) | ATP [cytosol] + H2O [cytosol] + Phosphatidylglycerophosphate (dihexadec-9-enoyl, n-C16:1) [cytosol] -> ADP [cytosol] + H+ [cytosol] + Phosphate [cytosol] + Phosphatidylglycerophosphate (dihexadec-9-enoyl, n-C16:1) [periplasm] | several | - | WP_038994307.1 or WP_038997485.1 or WP_038999620.1 | -
Phosphatidylglycerophosphate transport via ABC system (n-C18:0, periplasm) | ATP [cytosol] + H2O [cytosol] + Phosphatidylglycerophosphate (dioctadecanoyl, n-C18:0) [cytosol] -> ADP [cytosol] + H+ [cytosol] + Phosphate [cytosol] + Phosphatidylglycerophosphate (dioctadecanoyl, n-C18:0) [periplasm] | several | - | WP_038994307.1 or WP_038997485.1 or WP_038999620.1 | -
Phosphatidylglycerophosphate transport via ABC system (n-C18:1, periplasm) | ATP [cytosol] + H2O [cytosol] + Phosphatidylglycerophosphate (dioctadec-11-enoyl, n-C18:1) [cytosol] -> ADP [cytosol] + H+ [cytosol] + Phosphate [cytosol] + Phosphatidylglycerophosphate (dioctadec-11-enoyl, n-C18:1) [periplasm] | several | - | WP_038994307.1 or WP_038997485.1 or WP_038999620.1 | -
L-phenylalanine reversible transport via proton symport (periplasm) | H+ [periplasm] + L-Phenylalanine [periplasm] <-> H+ [cytosol] + L-Phenylalanine [cytosol] | several | - | WP_038996462.1 or WP_038996469.1 or WP_038996970.1 | -
H+/Propionate symporter (periplasm) | H+ [periplasm] + Propionate (n-C3:0) [periplasm] -> H+ [cytosol] + Propionate (n-C3:0) [cytosol] | several | - | - | -
Propanol transport in via proton symport (periplasm) | H+ [periplasm] + 1-Propanol [periplasm] -> H+ [cytosol] + 1-Propanol [cytosol] | several | - | - | -
L-proline transport via ABC system (periplasm) | ATP [cytosol] + H2O [cytosol] + L-Proline [periplasm] -> ADP [cytosol] + H+ [cytosol] + Phosphate [cytosol] + L-Proline [cytosol] | several | - | (WP_038996106.1 and WP_038996107.1) or (WP_038996991.1 and WP_038996992.1 and WP_038996995.1) or (WP_038996992.1 and WP_038996994.1 and WP_038996995.1) or (WP_038998296.1 and WP_038998297.1 and WP_038998298.1) or (WP_010220739.1 and WP_038998832.1 and WP_038998833.1 and WP_038998834.1) | -
L-proline reversible transport via proton symport (periplasm) | H+ [periplasm] + L-Proline [periplasm] <-> H+ [cytosol] + L-Proline [cytosol] | several | - | WP_038994956.1 or WP_038997569.1 or WP_038997976.1 | -
L-Prolinylglycine (Pro-Gly) transport via ABC system (periplasm) | ATP [cytosol] + H2O [cytosol] + L-Prolinylglycine [periplasm] -> ADP [cytosol] + H+ [cytosol] + Phosphate [cytosol] + L-Prolinylglycine [cytosol] | several | - | WP_036993941.1 and WP_038996976.1 and WP_038996981.1 and WP_038996982.1 and WP_038996983.1 | -
Na+/Proline-L symporter (periplasm) | Sodium [periplasm] + L-Proline [periplasm] -> Sodium [cytosol] + L-Proline [cytosol] | several | - | WP_038997495.1 | -
Putrescine transport via ABC system (periplasm) | ATP [cytosol] + H2O [cytosol] + Putrescine [periplasm] -> ADP [cytosol] + H+ [cytosol] + Phosphate [cytosol] + Putrescine [cytosol] | several | 3.6.3.31 | WP_038995728.1 or (WP_010221198.1 and WP_038998151.1 and WP_038998154.1 and WP_038998155.1) or (WP_010221198.1 and WP_038998153.1 and WP_038998154.1 and WP_038998155.1) or (WP_038994136.1 and WP_038996797.1 and WP_038996799.1 and WP_038996800.1) or (WP_038996797.1 and WP_038996798.1 and WP_038996799.1 and WP_038996800.1) or (WP_038998451.1 and WP_038998452.1 and WP_038998453.1 and WP_038999697.1) | -
D-ribose transport via ABC system (periplasm) | ATP [cytosol] + H2O [cytosol] + D-Ribose [periplasm] -> ADP [cytosol] + H+ [cytosol] + Phosphate [cytosol] + D-Ribose [cytosol] | several | 3.6.3.17 | WP_038994568.1 and WP_038994569.1 and WP_038994570.1 and WP_038994573.1 | -
Salmochelin S4 transport via ABC system periplasm | ATP [cytosol] + H2O [cytosol] + Salmochelin-S4 [cytosol] -> ADP [cytosol] + H+ [cytosol] + Phosphate [cytosol] + Salmochelin-S4 [periplasm] | several | - | WP_038994892.1 | -
L-serine reversible transport via proton symport (periplasm) | H+ [periplasm] + L-Serine [periplasm] <-> H+ [cytosol] + L-Serine [cytosol] | several | - | WP_038995468.1 or WP_095163098.1 | -
Succinate transport via proton symport (2 H) (periplasm) | 2 H+ [periplasm] + Succinate [periplasm] -> 2 H+ [cytosol] + Succinate [cytosol] | several | - | WP_038993893.1 or WP_038994418.1 | -
Sulfoacetate transport via ABC system (periplasm) | ATP [cytosol] + H2O [cytosol] + Sulfoacetate [periplasm] -> ADP [cytosol] + H+ [cytosol] + Phosphate [cytosol] + Sulfoacetate [cytosol] | several | - | WP_038994735.1 and WP_038994736.1 and WP_038998963.1 | -
D-tartrate transport via proton symport (3 H) (periplasm) | 3 H+ [periplasm] + D-tartrate [periplasm] -> 3 H+ [cytosol] + D-tartrate [cytosol] | several | - | - | -
Taurine transport via ABC system (periplasm) | ATP [cytosol] + H2O [cytosol] + Taurine [periplasm] -> ADP [cytosol] + H+ [cytosol] + Phosphate [cytosol] + Taurine [cytosol] | several | 3.6.3.36 | (WP_038994733.1 and WP_038994736.1 and WP_038996557.1) or (WP_038994735.1 and WP_038994736.1 and WP_038998963.1) or (WP_038998174.1 and WP_038998175.1 and WP_038998176.1) or (WP_038998183.1 and WP_038998185.1 and WP_095162565.1) | -
L-tryptophan reversible transport via proton symport (periplasm) | H+ [periplasm] + L-Tryptophan [periplasm] <-> H+ [cytosol] + L-Tryptophan [cytosol] | several | - | WP_038996970.1 | -
L-tyrosine reversible transport via proton symport (periplasm) | H+ [periplasm] + L-Tyrosine [periplasm] <-> H+ [cytosol] + L-Tyrosine [cytosol] | several | - | WP_038996462.1 or WP_038996469.1 or WP_038996970.1 | -
UHBZ1t LPAREN pp RPAREN | H+ [periplasm] + 4-Hydroxybenzoate [periplasm] <-> 4-Hydroxybenzoate [cytosol] + H+ [cytosol] | several | - | WP_038998949.1 | -
L-valine transport via ABC system (periplasm) | ATP [cytosol] + H2O [cytosol] + L-Valine [periplasm] -> ADP [cytosol] + H+ [cytosol] + Phosphate [cytosol] + L-Valine [cytosol] | several | - | (WP_010220739.1 and WP_038998832.1 and WP_038998833.1 and WP_038998834.1) or (WP_028943524.1 and WP_038999172.1 and WP_038999173.1 and WP_038999174.1 and WP_038999175.1) or (WP_038997425.1 and WP_038997426.1 and WP_038997427.1 and WP_038997428.1 and WP_038997429.1) | -
L-valine reversible transport via proton symport (periplasm) | H+ [periplasm] + L-Valine [periplasm] <-> H+ [cytosol] + L-Valine [cytosol] | several | - | WP_038996213.1 | -
Xanthine transport in via proton symport (periplasm) | H+ [periplasm] + Xanthine [periplasm] -> H+ [cytosol] + Xanthine [cytosol] | several | - | WP_038996017.1 | -
L-arabinose transport via proton symport (periplasm) | L-Arabinose [periplasm] + H+ [periplasm] <-> L-Arabinose [cytosol] + H+ [cytosol] | several | - | - | -
L-arabinose transport via proton antiport (periplasm) | L-Arabinose [cytosol] + H+ [periplasm] -> H+ [cytosol] + L-Arabinose [periplasm] | several | - | WP_038995900.1 | -
L-arginine transport via ABC system (periplasm) | ATP [cytosol] + H2O [cytosol] + L-Arginine [periplasm] -> ADP [cytosol] + L-Arginine [cytosol] + H+ [cytosol] + Phosphate [cytosol] | several | 3.6.3.21 | (WP_038995715.1 and WP_038997561.1) or (WP_038999130.1 and WP_038999132.1 and WP_038999133.1) or (WP_010220739.1 and WP_038998832.1 and WP_038998833.1 and WP_038998834.1) or (WP_010226646.1 and WP_036994260.1 and WP_038996453.1 and WP_038996454.1) or (WP_038999130.1 and WP_038999132.1 and WP_038999133.1 and WP_038999135.1) | -
Arginine/ornithine antiporter (periplasm) | Ornithine [cytosol] + L-Arginine [periplasm] <-> L-Arginine [cytosol] + Ornithine [periplasm] | several | - | WP_038996901.1 | -
L-arginine transport out via proton antiport (cytoplasm to periplasm) | L-Arginine [cytosol] + H+ [periplasm] -> H+ [cytosol] + L-Arginine [periplasm] | several | - | WP_038998912.1 | -
Ornithine transport via ABC system (periplasm) | ATP [cytosol] + H2O [cytosol] + Ornithine [periplasm] -> ADP [cytosol] + H+ [cytosol] + Ornithine [cytosol] + Phosphate [cytosol] | several | 3.6.3.21 | (WP_038999130.1 and WP_038999132.1 and WP_038999133.1) or (WP_010226646.1 and WP_036994260.1 and WP_038996453.1 and WP_038996454.1) or (WP_038999130.1 and WP_038999132.1 and WP_038999133.1 and WP_038999135.1) | -
L-cysteine uptake via ABC system (periplasm) | ATP [cytosol] + H2O [cytosol] + L-Cysteine [periplasm] -> ADP [cytosol] + L-Cysteine [cytosol] + H+ [cytosol] + Phosphate [cytosol] | several | 3.6.3.21 | WP_038998165.1 and WP_038998166.1 and WP_038998168.1 | -
L-cysteine export via facilitated transport | L-Cysteine [cytosol] -> L-Cysteine [periplasm] | several | - | WP_038995688.1 or WP_038995875.1 | -
D-arabinose transport via proton symport (periplasm) | H+ [periplasm] + D Arabinose [periplasm] -> H+ [cytosol] + D Arabinose [cytosol] | several | - | WP_038996917.1 | -
D-arabinose transport via proton antiport (periplasm) | H+ [periplasm] + D Arabinose [cytosol] -> H+ [cytosol] + D Arabinose [periplasm] | several | - | WP_038995900.1 or WP_038998745.1 | -
Glutathione export via ABC system (cytoplasm to periplasm) | ATP [cytosol] + Reduced glutathione [cytosol] + H2O [cytosol] -> ADP [cytosol] + H+ [cytosol] + Phosphate [cytosol] + Reduced glutathione [periplasm] | several | - | WP_038994027.1 | -
Reduced glutathione via ABC system (periplasm) | ATP [cytosol] + H2O [cytosol] + Reduced glutathione [periplasm] -> ADP [cytosol] + Reduced glutathione [cytosol] + H+ [cytosol] + Phosphate [cytosol] | several | - | (WP_038994899.1 and WP_038995885.1 and WP_038995890.1 and WP_038996164.1) or (WP_038995885.1 and WP_038995889.1 and WP_038995890.1 and WP_038996164.1) | -
Indole transport via proton symport, irreversible (periplasm) | H+ [cytosol] + Indole [cytosol] -> H+ [periplasm] + Indole [periplasm] | several | - | WP_038995383.1 or WP_038998972.1 or (WP_038998971.1 and WP_038998972.1) or (WP_038994989.1 and WP_038997477.1 and WP_038998972.1) or (WP_038997477.1 and WP_038998971.1 and WP_038998972.1) | -
Indole transport via proton symport, reversible (periplasm) | H+ [periplasm] + Indole [periplasm] <-> H+ [cytosol] + Indole [cytosol] | several | - | - | -
L-lysine transport via ABC system (periplasm) | ATP [cytosol] + H2O [cytosol] + L-Lysine [periplasm] -> ADP [cytosol] + H+ [cytosol] + L-Lysine [cytosol] + Phosphate [cytosol] | several | 3.6.3.21 | (WP_038995715.1 and WP_038997561.1) or (WP_038999130.1 and WP_038999132.1 and WP_038999133.1) or (WP_010226646.1 and WP_036994260.1 and WP_038996453.1 and WP_038996454.1) or (WP_038995472.1 and WP_038995474.1 and WP_038995476.1 and WP_038995477.1) or (WP_038998277.1 and WP_038998279.1 and WP_038998280.1 and WP_038998282.1) or (WP_038999130.1 and WP_038999132.1 and WP_038999133.1 and WP_038999135.1) | -
L-lysine transport out via proton antiport (cytoplasm to periplasm) | L-Lysine [cytosol] + H+ [periplasm] -> H+ [cytosol] + L-Lysine [periplasm] | several | - | WP_038998912.1 or WP_038999081.1 | -
Spermidine transport via ABC system (periplasm) | ATP [cytosol] + H2O [cytosol] + Spermidine [periplasm] -> ADP [cytosol] + H+ [cytosol] + Phosphate [cytosol] + Spermidine [cytosol] | several | 3.6.3.31 | (WP_038994136.1 and WP_038996797.1 and WP_038996799.1 and WP_038996800.1) or (WP_038996797.1 and WP_038996798.1 and WP_038996799.1 and WP_038996800.1) or (WP_038998451.1 and WP_038998452.1 and WP_038998453.1 and WP_038999697.1) | -
Spermidine transport out via proton antiport (periplasm) | Spermidine [cytosol] + H+ [periplasm] -> H+ [cytosol] + Spermidine [periplasm] | several | - | WP_038998273.1 and WP_038998274.1 | -
L-threonine transport via ABC system (periplasm) | ATP [cytosol] + H2O [cytosol] + L-Threonine [periplasm] -> ADP [cytosol] + H+ [cytosol] + Phosphate [cytosol] + L-Threonine [cytosol] | several | - | WP_028943524.1 and WP_038999172.1 and WP_038999173.1 and WP_038999174.1 and WP_038999175.1 | -
L-threonine efflux transport via proton antiport (periplasm) | L-Threonine [cytosol] + H+ [periplasm] -> H+ [cytosol] + L-Threonine [periplasm] | several | - | WP_038997134.1 | -